Model Exported from COBRA Toolbox (emilpaulitz/PCM): MetaCyc:starch biosynthesis
Organism: Arabidopsis thaliana
3 reactions and 8 genes.

reaction | equation | compartment | EC | gene rule | PMID
alpha-D-Glucose 6-phosphate ketol-isomerase | alpha-D-Glucose 6-phosphate <=> D-Fructose 6-phosphate | chloroplast | 5.3.1.9 | HHK36_003933 | -
Phosphoglucomutase | beta-D-glucose 6-phosphate <=> Glucose 1-phosphate | chloroplast | 5.4.2.2 | lcl_JABCRI010000005.1_prot_KAF8405665.1_40 | -
G1P adenylyltransferase | Adenosine 5-triphosphate + H+, proton + Glucose 1-phosphate => Diphosphate, Pyrophosphate + ADP-Glucose | chloroplast | 2.7.7.27 | (APS2 and APL2) or (APS2 and APL4) or (APS2 and APL3) or (APS2 and APL1) or (APL2 and lcl_JABCRI010000001.1_prot_KAF8414313.1_2266) or (APL4 and lcl_JABCRI010000001.1_prot_KAF8414313.1_2266) or (APL3 and lcl_JABCRI010000001.1_prot_KAF8414313.1_2266) or (APL1 and lcl_JABCRI010000001.1_prot_KAF8414313.1_2266) | -

Genes: HHK36_003933, lcl_JABCRI010000005.1_prot_KAF8405665.1_40, APS2, APL2, APL4, APL3, APL1, lcl_JABCRI010000001.1_prot_KAF8414313.1_2266